Phenylalanine, tyrosine and tryptophan biosynthesis in Lactobacillus fermentum (strain CECT 5716)
Subsystem of Path2Models BMID000000142065, a genome-scale metabolic model of Lactobacillus fermentum (strain CECT 5716). It holds 10 reactions and 3 genes.
The model assigns no subsystems; reactions are grouped by the KEGG pathway of their KEGG reaction, so a group may be only a fragment of its pathway. Arrows are two-way because the pipeline did not curate directions.

1. L-tyrosine:2-oxoglutarate aminotransferase (MNXR32524_i), EC 2.6.1.1, 2.6.1.5, 2.6.1.57, 2.6.1.9
   2-oxoglutarate + L-tyrosine zwitterion ⇌ 3-(4-hydroxyphenyl)pyruvate + L-glutamate  (intracellular)
   Genes: LC40_0514

2. Prephenate:NAD+ oxidoreductase(decarboxylating) (MNXR4402_i), EC 1.3.1.12, 1.3.1.43, 1.3.1.52
   prephenate + NAD(+) ⇌ NADH(2-) + CO(2) + 3-(4-hydroxyphenyl)pyruvate  (intracellular)
   Genes: LC40_0717

3. Prephenate:NADP+ oxidoreductase(decarboxylating) (MNXR4403_i), EC 1.3.1.13, 1.3.1.43
   CO(2) + 3-(4-hydroxyphenyl)pyruvate + NADPH ⇌ NADP(+) + prephenate  (intracellular)
   Genes: LC40_0717

4. L-Tyrosine:oxygen oxidoreductase (deaminating) (MNXR14134_i), EC 1.4.3.2
   H(+) + H2O + dioxygen + L-tyrosine zwitterion ⇌ H(+) + NH4(+) + 3-(4-hydroxyphenyl)pyruvate + hydrogen peroxide  (intracellular)
   Genes: LC40_0514

5. L-tyrosine:pyruvate aminotransferase (MNXR18726_i), EC 2.6.1.58
   pyruvate + L-tyrosine zwitterion ⇌ 3-(4-hydroxyphenyl)pyruvate + L-alanine zwitterion  (intracellular)
   Genes: LC40_0514

6. L-phenylalanine:pyruvate aminotransferase (MNXR8072_i), EC 2.6.1.58
   pyruvate + L-phenylalanine ⇌ keto-phenylpyruvate + L-alanine zwitterion  (intracellular)
   Genes: LC40_0514

7. L-Phenylalanine:2-oxoglutarate aminotransferase (MNXR32168_i), EC 2.6.1.1, 2.6.1.24, 2.6.1.42, 2.6.1.5, 2.6.1.57, 2.6.1.58, 2.6.1.60, 2.6.1.7, 2.6.1.9
   2-oxoglutarate + L-phenylalanine ⇌ keto-phenylpyruvate + L-glutamate  (intracellular)
   Genes: LC40_0514

8. L-phenylalanine:NAD+ oxidoreductase (deaminating) (MNXR7121_i), EC 1.4.1.20, 1.4.1.9
   H2O + NAD(+) + L-phenylalanine ⇌ H(+) + NADH(2-) + NH4(+) + keto-phenylpyruvate  (intracellular)
   Genes: LC40_0514

9. L-Phenylalanine:oxygen oxidoreductase (deaminating) (MNXR10200_i), EC 1.4.3.2
   H2O + dioxygen + L-phenylalanine ⇌ NH4(+) + keto-phenylpyruvate + hydrogen peroxide  (intracellular)
   Genes: LC40_0514

10. Phosphoenolpyruvate:3-phosphoshikimate 5-O-(1-carboxyvinyl)-transferase (MNXR4464_i), EC 2.5.1.19
   3-phosphoshikimate + phosphoenolpyruvate ⇌ 5-O-(1-carboxylatovinyl)-3-phosphonatoshikimate + phosphate  (intracellular)
   Genes: LC40_0718

Genes: LC40_0514, LC40_0717, LC40_0718